KBase model GCF_000011445.1: Arginine and proline metabolism
Organism: Mycoplasma mycoides subsp. mycoides SC str. PG1
5 reactions and 2 genes.
The model file names no subsystems; reactions are grouped by the subsystem or pathway that their identifiers have in BiGG, VMH, KEGG or MetaCyc, so a group may be only a fragment of its pathway.

1. L-glutamate 5-semialdehyde dehydratase (spontaneous) (rxn02374_c0)
   L-Glutamate5-semialdehyde → H2O + H+ + 1-Pyrroline-5-carboxylate  (cytosol)
   KEGG R03314

2. Agmatine iminohydrolase (rxn01029_c0), EC 3.5.3.12
   H2O + Agmatine → NH3 + N-Carbamoylputrescine  (cytosol)
   Genes: MSC_0701
   KEGG R01416

3. Carbamoyl-phosphate:L-ornithine carbamoyltransferase (rxn01019_c0), EC 2.1.3.3
   Ornithine + Carbamoylphosphate → Phosphate + H+ + Citrulline  (cytosol)
   Genes: MSC_0703
   KEGG R01398

4. L-ornithine carboxy-lyase (putrescine-forming) (rxn00470_c0), EC 4.1.1.17
   Ornithine + H+ → CO2 + Putrescine  (cytosol)
   KEGG R00670

5. L-ornithine ammonia-lyase (cyclizing; L-proline-forming) (rxn00471_c0), EC 4.3.1.12
   Ornithine → NH3 + L-Proline  (cytosol)
   KEGG R00671